Cardiolipin Biosynthesis CL(15:0/18:2(9Z,11Z)/i-19:0/i-19:0) (SMP0662510)

Organism: Rattus norvegicus
Category: Metabolite Pathway / Metabolic
Propagated by homology from SMP0221994

Description
Cardiolipin (CL) is an important component of the inner mitochondrial membrane where it constitutes about 20% of the total lipid composition. It is essential for the optimal function of numerous enzymes that are involved in mitochondrial energy metabolism (Wikipedia). Cardiolipin biosynthesis occurs mainly in the mitochondria, but there also exists an alternative synthesis route for CDP-diacylglycerol that takes place in the endoplasmic reticulum. This second route may supplement this pathway. All membrane-localized enzymes are coloured dark green in the image. First, dihydroxyacetone phosphate (or glycerone phosphate) from glycolysis is used by the cytosolic enzyme glycerol-3-phosphate dehydrogenase [NAD(+)] to synthesize sn-glycerol 3-phosphate. Second, the mitochondrial outer membrane enzyme glycerol-3-phosphate acyltransferase esterifies an acyl-group to the sn-1 position of sn-glycerol 3-phosphate to form 1-acyl-sn-glycerol 3-phosphate (lysophosphatidic acid or LPA). Third, the enzyme 1-acyl-sn-glycerol-3-phosphate acyltransferase converts LPA into phosphatidic acid (PA or 1,2-diacyl-sn-glycerol 3-phosphate) by esterifying an acyl-group to the sn-2 position of the glycerol backbone. PA is then transferred to the inner mitochondrial membrane to continue cardiolipin synthesis. Fourth, magnesium-dependent phosphatidate cytidylyltransferase catalyzes the conversion of PA into CDP-diacylglycerol. Fifth, CDP-diacylglycerol--glycerol-3-phosphate 3-phosphatidyltransferase synthesizes phosphatidylglycerophosphate (PGP). Sixth, phosphatidylglycerophosphatase and protein-tyrosine phosphatase dephosphorylates PGP to form phosphatidylglycerol (PG). Last, cardiolipin synthase catalyzes the synthesis of cardiolipin by transferring a phosphatidyl group from a second CDP-diacylglycerol to PG. It requires a divalent metal cation cofactor.

References
PMID 15057822, PMID 22673903, PMID 15489334, PMID 15632090